One subsystem of O_786 (SysBioChalmers/EnzymeConstrained_humanModels), a genome-scale metabolic model of Homo sapiens: 1747 reactions and 337 genes (part 8 of 9).

1407. Transport of 17Alpha-Hydroxypregnenolone, Extracellular
   17alpha-hydroxypregnenolone [cytosol] + ATP [cytosol] + H2O [cytosol] -> ADP [cytosol] + H+ [cytosol] + Pi [cytosol] + 17alpha-hydroxypregnenolone [extracellular]
   Genes: ABCB1
   Evidence: PMID 15290871

1408. Transport of 5Alpha-Pregnane-3, 20-Dione, Extracellular
   5alpha-pregnane-3,20-dione [cytosol] + ATP [cytosol] + H2O [cytosol] -> ADP [cytosol] + H+ [cytosol] + Pi [cytosol] + 5alpha-pregnane-3,20-dione [extracellular]
   Genes: ABCB1
   Evidence: PMID 15290871

1409. Transport of Pregnenolone Sulfate, Extracellular
   ATP [cytosol] + H2O [cytosol] + pregnenolone sulfate [cytosol] -> ADP [cytosol] + H+ [cytosol] + Pi [cytosol] + pregnenolone sulfate [extracellular]
   Genes: ABCB1
   Evidence: PMID 15290871

1410. Transport of 17Alpha-Hydroxypregnenolone Sulfate, Extracellular
   17alpha-hydroxypregnenolone sulfate [cytosol] + ATP [cytosol] + H2O [cytosol] -> ADP [cytosol] + H+ [cytosol] + Pi [cytosol] + 17alpha-hydroxypregnenolone sulfate [extracellular]
   Genes: ABCB1
   Evidence: PMID 15290871

1411. Transport (ATP-Dependent) into Extracellular Space, EC 3.6.3.44
   4-hydroxy-2-nonenal [cytosol] + ATP [cytosol] + H2O [cytosol] -> ADP [cytosol] + H+ [cytosol] + Pi [cytosol] + 4-hydroxy-2-nonenal [extracellular]
   Genes: ABCC1
   Evidence: PMID 17121932

1412. 2-Hydroxyphenylacetate Proton Symport, Cytosol, EC 3.6.3.44
   2-hydroxyphenylacetate [cytosol] + H+ [cytosol] <-> H+ [extracellular] + 2-hydroxyphenylacetate [extracellular]
   Genes: SLC16A1
   Evidence: PMID 15686408

1413. Transport by Monocarboxylate Transporter-2 into Extracellular Space
   H+ [extracellular] + 2-oxobutyrate [extracellular] <-> 2-oxobutyrate [cytosol] + H+ [cytosol]
   Genes: SLC16A7
   Evidence: PMID 9786900

1414. HMR_5348
   2-oxobutyrate [cytosol] + H+ [cytosol] -> 2-oxobutyrate [mitochondria] + H+ [mitochondria]
   Genes: SLC16A6 or SLC16A7 or SLC16A3 or SLC16A1 or SLC16A4 or SLC16A5
   Evidence: PMID 12107270, 12739169, 12829793, 17245649, 18375207, 8476015, 8557697, 9786900

1415. HMR_5349
   2-oxobutyrate [mitochondria] + H+ [inner mitochondria] -> 2-oxobutyrate [cytosol] + H+ [mitochondria]
   Genes: SLC16A6 or SLC16A7 or SLC16A3 or SLC16A1 or SLC16A4 or SLC16A5
   Evidence: PMID 17603022, 6240978, 7876265

1416. Tyraminium Proton Symport, Cytosol, EC 3.6.3.44
   H+ [cytosol] + tyramine [cytosol] <-> H+ [extracellular] + tyramine [extracellular]
   Genes: SLC29A4
   Evidence: PMID 16099839

1417. Tryptaminium Transport, Cytosol
   H+ [cytosol] + tryptamine [cytosol] <-> H+ [extracellular] + tryptamine [extracellular]
   Genes: SLC29A4
   Evidence: PMID 16099839, 22396231

1418. Transport by Pmat Transporter into Extracellular Space, EC 3.6.3.44
   H+ [cytosol] + N-methylsalsolinol [cytosol] <-> H+ [extracellular] + N-methylsalsolinol [extracellular]
   Genes: SLC29A4
   Evidence: PMID 26376205

1419. Transport in via Sodium Symport into Extracellular Space
   Na+ [extracellular] + selenomethionine [extracellular] -> Na+ [cytosol] + selenomethionine [cytosol]
   Genes: SLC38A1 or SLC38A2 or SLC22A5
   Evidence: PMID 2723818

1420. Transport (ATP-Dependent) into Extracellular Space
   5(S)-HEPE [cytosol] + ATP [cytosol] + H2O [cytosol] -> ADP [cytosol] + H+ [cytosol] + Pi [cytosol] + 5(S)-HEPE [extracellular]
   Genes: ABCC1 or ABCC4
   Evidence: PMID 18353444, 23945567

1421. Transport (ATP-Dependent) into Extracellular Space, EC 3.6.3.44
   5,15-DiHETE [cytosol] + ATP [cytosol] + H2O [cytosol] -> ADP [cytosol] + H+ [cytosol] + Pi [cytosol] + 5,15-DiHETE [extracellular]
   Genes: ABCC1 or ABCC4
   Evidence: PMID 18353444, 23945567

1422. Transport (ATP-Dependent) into Extracellular Space
   15-deoxy-prostaglandin J2 [cytosol] + ATP [cytosol] + H2O [cytosol] -> ADP [cytosol] + H+ [cytosol] + Pi [cytosol] + 15-deoxy-prostaglandin J2 [extracellular]
   Genes: ABCC1 or ABCC4
   Evidence: PMID 12835412, 18353444

1423. Transport (ATP-Dependent) into Extracellular Space, EC 3.6.3.44
   11-dehydro-thromboxane B2 [cytosol] + ATP [cytosol] + H2O [cytosol] -> ADP [cytosol] + H+ [cytosol] + Pi [cytosol] + 11-dehydro-thromboxane B2 [extracellular]
   Genes: ABCC1 or ABCC4
   Evidence: PMID 12835412, 18353444

1424. Transport by Atb Binding Cassette Transporter ABCc2 into Extracellular Space
   ATP [cytosol] + coproporphyrin III [cytosol] + H2O [cytosol] -> ADP [cytosol] + coproporphyrin III [extracellular] + H+ [cytosol] + Pi [cytosol]
   Genes: ABCC2 or ABCB6
   Evidence: PMID 19656454, 25573285

1425. Transport by Ent1/Ent2 into Extracellular Space
   quinonoid dihydrobiopterin [extracellular] <-> quinonoid dihydrobiopterin [cytosol]
   Genes: SLC29A1
   Evidence: PMID 20956085

1426. Export Mediated by ATP Binding Cassette (ABC) Transporters, EC 3.6.3.44
   ATP [cytosol] + H2O [cytosol] + sphingosine-1-phosphate [cytosol] -> ADP [cytosol] + H+ [cytosol] + Pi [cytosol] + sphingosine-1-phosphate [extracellular]
   Genes: ABCC1 or ABCA1

1427. Uptake via Octn2 Transporter into Extracellular Space
   Na+ [extracellular] + hexadecenoylcarnitine(9) [extracellular] -> hexadecenoylcarnitine(9) [cytosol] + Na+ [cytosol]
   Genes: SLC1A5 or SLC22A5
   Evidence: PMID 9685390, 11306651

1428. Transport As Vitamin D
   calcitriol [extracellular] -> calcitriol [cytosol]
   Genes: SCARB1

1429. Transport of Succinic Semialdehyde, Mitochondrial
   succinate semialdehyde [mitochondria] <-> succinate semialdehyde [cytosol]

1430. Transport of Succinic Semialdehyde, Extracellular Space, EC 3.1.2.2
   succinate semialdehyde [cytosol] <-> succinate semialdehyde [extracellular]

1431. Transport of 15(R)-HEPE, Endoplasmatic Reticulum, Active Transport
   15(R)-HEPE [endoplasmic reticulum] + ATP [endoplasmic reticulum] + H2O [endoplasmic reticulum] -> 15(R)-HEPE [cytosol] + ADP [endoplasmic reticulum] + H+ [endoplasmic reticulum] + Pi [endoplasmic reticulum]
   Evidence: PMID 24653705, 9831619, 5555776, 23104810

1432. Transport of 16Alpha-Hydroxydehydroepiandrosterone, Endoplasmatic Reticulum
   16alpha-hydroxydehydroepiandrosterone [endoplasmic reticulum] + ATP [cytosol] + H2O [cytosol] -> ADP [cytosol] + H+ [cytosol] + Pi [cytosol] + 16alpha-hydroxydehydroepiandrosterone [cytosol]
   Evidence: PMID 15290871

1433. Transport of 16Alpha-Hydroxydehydroepiandrosterone, Extracellular
   ATP [cytosol] + H2O [cytosol] + 16alpha-hydroxydehydroepiandrosterone [cytosol] -> ADP [cytosol] + H+ [cytosol] + Pi [cytosol] + 16alpha-hydroxydehydroepiandrosterone [extracellular]
   Genes: ABCB1
   Evidence: PMID 15290871

1434. Transport of 5Alpha-Androstane-3, 17-Dione, Endoplasmatic Reticulum
   5alpha-androstane-3,17-dione [endoplasmic reticulum] + ATP [cytosol] + H2O [cytosol] -> 5alpha-androstane-3,17-dione [cytosol] + ADP [cytosol] + H+ [cytosol] + Pi [cytosol]
   Evidence: PMID 15290871

1435. Transport of 5Alpha-Androstane-3, 17-Dione, Extracellular
   5alpha-androstane-3,17-dione [cytosol] + ATP [cytosol] + H2O [cytosol] -> ADP [cytosol] + H+ [cytosol] + Pi [cytosol] + 5alpha-androstane-3,17-dione [extracellular]
   Genes: ABCB1
   Evidence: PMID 15290871

1436. Transport of Cocaine
   cocaine [extracellular] <-> cocaine [cytosol]

1437. Transport of Cocaine, Endoplasmic Reticulum
   cocaine [cytosol] <-> cocaine [endoplasmic reticulum]

1438. Dopamine 4-O-Glucuronide Transport, EC 3.6.3.44
   ATP [cytosol] + H2O [cytosol] + Dopamine-4-O-Glucuronide [cytosol] -> ADP [cytosol] + H+ [cytosol] + Pi [cytosol] + Dopamine-4-O-Glucuronide [extracellular]
   Genes: ABCC1

1439. Dopamine 3-O-Glucuronide Transport, EC 3.6.3.44
   ATP [cytosol] + H2O [cytosol] + Dopamine-3-O-Glucuronide [cytosol] -> ADP [cytosol] + H+ [cytosol] + Pi [cytosol] + Dopamine-3-O-Glucuronide [extracellular]
   Genes: ABCC1
   Evidence: PMID 8640791

1440. Transport of 5-S-Glutathionyl-L-Dopa, EC 3.6.3.44
   5-S-glutathionyl-L-dopa [cytosol] + ATP [cytosol] + H2O [cytosol] -> ADP [cytosol] + H+ [cytosol] + Pi [cytosol] + 5-S-glutathionyl-L-dopa [extracellular]
   Genes: RALBP1 or ABCC1
   Evidence: PMID 9164836

1441. Transport of 5-S-Glutathionyl-Dopamine, EC 3.6.3.44
   5-S-glutathionyl-dopamine [cytosol] + ATP [cytosol] + H2O [cytosol] -> ADP [cytosol] + H+ [cytosol] + Pi [cytosol] + 5-S-glutathionyl-dopamine [extracellular]
   Genes: RALBP1 or ABCC1

1442. Ganglioside Ga1 (Asialo Gm1) Endocytosis
   GA1 [extracellular] -> GA1 [lysosome]

1443. Lactosylceramide Endocytosis
   Galactosyl Glucosyl Ceramide [extracellular] -> Galactosyl Glucosyl Ceramide [Golgi apparatus]

1444. Ganglioside Gd3 Endocytosis
   GD3 [extracellular] -> GD3 [Golgi apparatus]

1445. Ganglioside Gm1 Endocytosis
   Ganglioside Gm1 [extracellular] -> Ganglioside Gm1 [lysosome]

1446. ADP/ATP Transporter, Golgi
   ADP [Golgi apparatus] + ATP [cytosol] -> ADP [cytosol] + ATP [Golgi apparatus]

1447. Transport of Gd1B
   GD1b [cytosol] <-> GD1b [lysosome]

1448. Transport of Gd3, Lysosomal
   GD3 [lysosome] -> GD3 [cytosol]

1449. Glucuronidated bile acid excretion (CA-24G)
   ATP [cytosol] + H2O [cytosol] + Cholic acid-24glucuronide, CA-24G [cytosol] -> ADP [cytosol] + H+ [cytosol] + Pi [cytosol] + Cholic acid-24glucuronide, CA-24G [extracellular]
   Genes: ABCC2 or ABCC3
   Evidence: PMID 10529008, 25210150

1450. Glucuronidated bile acid excretion (CDCA-24G)
   ATP [cytosol] + H2O [cytosol] + Chenodeoxycholic acid-24glucuronide, CDCA-24G [cytosol] -> ADP [cytosol] + H+ [cytosol] + Pi [cytosol] + Chenodeoxycholic acid-24glucuronide, CDCA-24G [extracellular]
   Genes: ABCC2 or ABCC3
   Evidence: PMID 10529008, 25210150

1451. Glucuronidated bile acid excretion (CDCA-3G)
   ATP [cytosol] + H2O [cytosol] + Chenodeoxycholic acid-3glucuronide, CDCA-3G [cytosol] -> ADP [cytosol] + H+ [cytosol] + Pi [cytosol] + Chenodeoxycholic acid-3glucuronide, CDCA-3G [extracellular]
   Genes: ABCC2 or ABCC3
   Evidence: PMID 10529008, 25210150

1452. Glucuronidated bile acid excretion (DCA-24g)
   ATP [cytosol] + H2O [cytosol] + Deoxycholic acid-24glucuronide, CDA-24G [cytosol] -> ADP [cytosol] + H+ [cytosol] + Pi [cytosol] + Deoxycholic acid-24glucuronide, CDA-24G [extracellular]
   Genes: ABCC2 or ABCC3
   Evidence: PMID 10529008, 25210150

1453. Glucuronidated bile acid excretion (DCA-3G)
   ATP [cytosol] + H2O [cytosol] + Deoxycholic acid-3glucuronide, CDA-3G [cytosol] -> ADP [cytosol] + H+ [cytosol] + Pi [cytosol] + Deoxycholic acid-3glucuronide, CDA-3G [extracellular]
   Genes: ABCC2 or ABCC3
   Evidence: PMID 10529008, 25210150

1454. Glucuronidated bile acid excretion (HCA-24G)
   ATP [cytosol] + H2O [cytosol] + Hyocholic acid-24glucuronide, HCA-24G [cytosol] -> ADP [cytosol] + H+ [cytosol] + Pi [cytosol] + Hyocholic acid-24glucuronide, HCA-24G [extracellular]
   Genes: ABCC2 or ABCC3
   Evidence: PMID 10529008, 25210150

1455. Glucuronidated bile acid excretion (HCA-6G)
   ATP [cytosol] + H2O [cytosol] + Hyocholic acid-6glucuronide, HCA-6G [cytosol] -> ADP [cytosol] + H+ [cytosol] + Pi [cytosol] + Hyocholic acid-6glucuronide, HCA-6G [extracellular]
   Genes: ABCC2 or ABCC3
   Evidence: PMID 10529008, 25210150

1456. Glucuronidated bile acid excretion (HDCA-24G)
   ATP [cytosol] + H2O [cytosol] + Hyodeoxycholic acid-24glucuronide, HDCA-24G [cytosol] -> ADP [cytosol] + H+ [cytosol] + Pi [cytosol] + Hyodeoxycholic acid-24glucuronide, HDCA-24G [extracellular]
   Genes: ABCC2 or ABCC3
   Evidence: PMID 10529008, 25210150

1457. Glucuronidated bile acid excretion (HDCA-6G)
   ATP [cytosol] + H2O [cytosol] + Hyodeoxycholic acid-6glucuronide, HDCA-6G [cytosol] -> ADP [cytosol] + H+ [cytosol] + Pi [cytosol] + Hyodeoxycholic acid-6glucuronide, HDCA-6G [extracellular]
   Genes: ABCC2 or ABCC3
   Evidence: PMID 10529008, 25210150

1458. Glucuronidated bile acid excretion (LCA-24G)
   ATP [cytosol] + H2O [cytosol] + Lithocholic acid-24glucuronide, CDCA-24G [cytosol] -> ADP [cytosol] + H+ [cytosol] + Pi [cytosol] + Lithocholic acid-24glucuronide, CDCA-24G [extracellular]
   Genes: ABCC2 or ABCC3
   Evidence: PMID 10529008, 25210150

1459. Glucuronidated bile acid excretion (LCA-3G)
   ATP [cytosol] + H2O [cytosol] + Lithocholic acid-3glucuronide, CDCA-3G [cytosol] -> ADP [cytosol] + H+ [cytosol] + Pi [cytosol] + Lithocholic acid-3glucuronide, CDCA-3G [extracellular]
   Genes: ABCC2 or ABCC3
   Evidence: PMID 10529008, 25210150

1460. Htmi
   H+ [inner mitochondria] -> H+ [mitochondria]
   Genes: SLC25A14 or UCP2

1461. HMR_10023
   biomass [cytosol] -> biomass [extracellular]

1462. acyl-CoA pool transport (Cytosol to Peroxisome)
   acyl-CoA pool [cytosol] <-> acyl-CoA pool [peroxisome]

1463. CDP-diacylglycerol-CL pool transport(Cytosol to Mitochondria)
   CDP-diacylglycerol-CL pool [cytosol] <-> CDP-diacylglycerol-CL pool [mitochondria]

1464. phosphatidate-LD-PI pool transport(Cytosol to Mitochondria)
   phosphatidate-LD-PI pool [cytosol] <-> phosphatidate-LD-PI pool [mitochondria]

1465. protein transport (Cytosol to Endoplasmic reticulum)
   [protein] [cytosol] <-> [protein] [endoplasmic reticulum]

1466. HMR_4898
   O2 [cytosol] <-> O2 [mitochondria]

1467. HMR_4874
   NH3 [cytosol] <-> NH3 [mitochondria]
   Evidence: PMID 3888072

1468. HMR_7914
   10-formyl-THF-glu(5) [mitochondria] -> 10-formyl-THF-glu(5) [cytosol]

1469. HMR_7927
   10-formyl-THF [cytosol] <-> 10-formyl-THF [lysosome]

1470. HMR_4922
   CO2 [cytosol] <-> CO2 [mitochondria]
   Evidence: PMID 3888072, 911815

1471. HMR 3106
   acetyl-CoA [cytosol] <-> acetyl-CoA [peroxisome]

1472. HMR_3947
   H2O2 [cytosol] <-> H2O2 [peroxisome]

1473. HMR_4900
   O2 [cytosol] <-> O2 [peroxisome]

1474. HMR_2412
   (4Z,7Z,10Z,13Z,16Z)-docosapentaenoyl-CoA [cytosol] <-> (4Z,7Z,10Z,13Z,16Z)-docosapentaenoyl-CoA [peroxisome]

1475. HMR_4969
   nicotinamide [cytosol] <-> nicotinamide [extracellular]
   Evidence: PMID 17928533

1476. HMR_6781
   4-hydroxyphenylpyruvate [cytosol] + H+ [cytosol] <-> 4-hydroxyphenylpyruvate [mitochondria] + H+ [mitochondria]

1477. HMR_4917
   CO2 [cytosol] <-> CO2 [endoplasmic reticulum]
   Evidence: PMID 3888072, 911815

1478. Transport of NAD into Mitochondria
   NAD+ [cytosol] <-> NAD+ [mitochondria]

1479. HMR_0025
   activation-ppara [nucleus] -> activation-ppara [cytosol]
   Genes: ME1 or TRIB3 or HMGCS1 or G0S2 or SLC27A1 or GLIPR1 or RGL1 or TNFRSF21 or TIAM2 or PLIN2 or NPAS2 or TXNRD1
   Evidence: PMID 12505311, 14999402, 19710929, 17604218, 16476485, 18288277, 16503871, 10529898, 11330046

1480. HMR_0030
   activation-ppara [cytosol] -> activation-ppara [nucleus]
   Genes: PDK4 or FAS or SREBF1 or SCD or CBX1 or CPT1A or EHHADH or ACADM or SLC27A1 or FADS2 or PLIN2 or FADS1 or ACSL1 or CPT2 or ACOX1 or ABCA1 or PEX11A or SLC27A4 or FASN or PNPLA2 or DGAT1 or ACACA
   Evidence: PMID 12505311, 14999402, 19710929, 17604218, 16476485, 18288277, 16503871, 10529898, 11330046

1481. HMR_0179
   decanoic acid [extracellular] <-> decanoic acid [cytosol]
   Genes: SLC27A1 or FABP5 or SLC27A4 or FABP6
   Evidence: PMID 12856180, 12883891, 11023036, 1554704, 18021224, 4553030, 793184, 8725559, 8781017, 12739169

1482. ATP-Binding Cassette (ABC) Tcdb:3.A.1.211.1, EC 1.3.1.27
   ATP [cytosol] + decanoic acid [cytosol] + H2O [cytosol] -> ADP [cytosol] + decanoic acid [extracellular] + H+ [cytosol] + Pi [cytosol]
   Genes: ABCA1
   Evidence: PMID 16858612

1483. HMR 0191
   tridecylic acid [extracellular] -> tridecylic acid [cytosol]
   Genes: SLC27A1 or FABP5 or SLC27A4 or FABP6

1484. HMR 0194
   ATP [cytosol] + H2O [cytosol] + tridecylic acid [cytosol] -> ADP [cytosol] + H+ [cytosol] + Pi [cytosol] + tridecylic acid [extracellular]
   Genes: ABCA1

1485. HMR_0195
   myristic acid [extracellular] -> myristic acid [cytosol]
   Genes: SLC27A1 or FABP5 or SLC27A4 or FABP6
   Evidence: PMID 12856180, 12883891, 11023036, 1554704, 18021224, 4553030, 793184, 8725559, 8781017, 12739169

1486. HMR_0198
   ATP [cytosol] + H2O [cytosol] + myristic acid [cytosol] -> ADP [cytosol] + H+ [cytosol] + myristic acid [extracellular] + Pi [cytosol]
   Genes: ABCA1
   Evidence: PMID 16858612

1487. HMR 0208
   physeteric acid [extracellular] -> physeteric acid [cytosol]
   Genes: SLC27A1 or FABP5 or SLC27A4 or FABP6

1488. HMR 0211
   ATP [cytosol] + H2O [cytosol] + physeteric acid [cytosol] -> ADP [cytosol] + H+ [cytosol] + physeteric acid [extracellular] + Pi [cytosol]
   Genes: ABCA1

1489. HMR_0212
   pentadecylic acid [extracellular] -> pentadecylic acid [cytosol]
   Genes: SLC27A1 or FABP5 or SLC27A4 or FABP6

1490. HMR 0215
   ATP [cytosol] + H2O [cytosol] + pentadecylic acid [cytosol] -> ADP [cytosol] + H+ [cytosol] + pentadecylic acid [extracellular] + Pi [cytosol]
   Genes: ABCA1

1491. HMR_0216
   palmitate [extracellular] -> palmitate [cytosol]
   Genes: SLC27A1 or FABP5 or SLC27A4 or FABP6
   Evidence: PMID 12883891, 12856180, 11023036, 1554704, 18021224, 4553030, 793184, 8725559, 8781017, 12739169

1492. HMR_0224
   ATP [cytosol] + H2O [cytosol] + palmitate [cytosol] -> ADP [cytosol] + H+ [cytosol] + palmitate [extracellular] + Pi [cytosol]
   Genes: ABCA1
   Evidence: PMID 16858612

1493. HMR_8939, EC 6.2.1.-
   Na+ [extracellular] + palmitate [extracellular] -> Na+ [cytosol] + palmitate [cytosol]
   Genes: SLC27A1 or SLC27A4

1494. ATP-Binding Cassette (ABC) Tcdb:3.A.1.203.3
   ATP [cytosol] + H2O [cytosol] + palmitate [cytosol] -> ADP [cytosol] + H+ [cytosol] + palmitate [peroxisome] + Pi [cytosol]
   Genes: ABCD1
   Evidence: PMID 18619829

1495. Transport of Hexadecanoate, EC 6.2.1.3
   ATP [cytosol] + CoA [cytosol] + palmitate [extracellular] -> AMP [cytosol] + palmitoyl-CoA [cytosol] + PPi [cytosol]
   Genes: SLC27A4
   Evidence: PMID 10518211, 20086080, 12856180

1496. HMR_3011
   ATP [cytosol] + H2O [cytosol] + palmitoyl-CoA [cytosol] -> ADP [cytosol] + H+ [cytosol] + palmitoyl-CoA [peroxisome] + Pi [cytosol]
   Genes: IDH3G or ABCD1 or SLC6A8 or DUSP9 or SSR4 or BCAP31 or PLXNB3 or L1CAM
   Evidence: PMID 18619829

1497. HMR_0225
   palmitolate [extracellular] -> palmitolate [cytosol]
   Genes: SLC27A1 or FABP5 or SLC27A4 or FABP6
   Evidence: PMID 12856180, 12883891, 11023036, 1554704, 18021224, 4553030, 793184, 8725559, 8781017, 12739169

1498. HMR_0231
   ATP [cytosol] + H2O [cytosol] + palmitolate [cytosol] -> ADP [cytosol] + H+ [cytosol] + palmitolate [extracellular] + Pi [cytosol]
   Genes: ABCA1
   Evidence: PMID 16858612

1499. Transport of Hexadecenoate (N-C16:1) via Carnitine Antiport, Mitochondrial, EC 2.7.1.91
   L-carnitine [mitochondria] + palmitolate [cytosol] <-> L-carnitine [cytosol] + palmitolate [mitochondria]
   Evidence: PMID 22041191

1500. HMR_8676
   L-carnitine [cytosol] <-> L-carnitine [extracellular]
   Genes: SLC22A4 or SLC22A5

1501. HMR_8677
   L-carnitine [extracellular] + Na+ [extracellular] -> L-carnitine [cytosol] + Na+ [cytosol]
   Genes: SLC22A15 or SLC22A5

1502. HMR_0158
   butyryl-CoA [mitochondria] + L-carnitine [cytosol] <-> butyryl-CoA [cytosol] + L-carnitine [mitochondria]
   Genes: ELOVL5 or AGPAT4 or TAFAZZIN or LPCAT3 or LPGAT1 or MBOAT7 or ESCO1 or MBOAT2 or EGFR or OXSM or AGPAT3 or SLC33A1 or ELOVL6 or ESCO2 or LPCAT4 or HYAL3 or ELOVL2
   Evidence: PMID 14598172, 6361812, 8132483

1503. HMR_2590
   L-carnitine [cytosol] -> L-carnitine [mitochondria]
   Genes: SLC25A20 or SLC22A5
   Evidence: PMID 10460205, 1296165, 16288981, 17466261, 2199597, 6219439, 6361812, 8353366

1504. HMR_3026
   L-carnitine [cytosol] <-> L-carnitine [peroxisome]
   Genes: SLC22A5
   Evidence: PMID 10460205, 1296165, 16288981, 17466261, 2199597, 6219439, 6361812, 8353366

1505. Esterification of Butyrylcoa to Butyrylcarnitine for Transport
   butyryl-CoA + L-carnitine <-> CoA + O-butanoylcarnitine  (peroxisome)
   Genes: CROT
   Evidence: PMID 11356164

1506. Transport of Bytyrylcarnitine from Peroxisomes
   O-butanoylcarnitine [peroxisome] <-> O-butanoylcarnitine [cytosol]
   Genes: SLC25A20

1507. Transport of Bytyrylcarnitine into Mitochondrial Matrix
   O-butanoylcarnitine [cytosol] <-> O-butanoylcarnitine [mitochondria]
   Genes: SLC25A20

1508. Esterification of Of Hexanoylcoa for Transport into Cytosol
   hexanoyl-CoA + L-carnitine <-> CoA + Hexanoyl Carnitine  (peroxisome)
   Genes: CROT

1509. Transport of Hexanoylcarnitine into Cytosol
   Hexanoyl Carnitine [peroxisome] <-> Hexanoyl Carnitine [cytosol]
   Genes: SLC25A20

1510. HMR_2777
   L-carnitine [cytosol] <-> L-carnitine [endoplasmic reticulum]
   Genes: SLC22A5
   Evidence: PMID 10460205, 1296165, 16288981, 17466261, 2199597, 6219439, 6361812, 8353366

1511. L-Carnitine Outward Transport (H+ Antiport)
   H+ [extracellular] + L-carnitine [cytosol] -> H+ [cytosol] + L-carnitine [extracellular]
   Genes: SLC22A4
   Evidence: PMID 12883891

1512. HMR_0236
   margaric acid [extracellular] -> margaric acid [cytosol]
   Genes: SLC27A1 or FABP5 or SLC27A4 or FABP6

1513. HMR 0239
   ATP [cytosol] + H2O [cytosol] + margaric acid [cytosol] -> ADP [cytosol] + H+ [cytosol] + margaric acid [extracellular] + Pi [cytosol]
   Genes: ABCA1

1514. HMR_0248
   stearate [extracellular] -> stearate [cytosol]
   Genes: SLC27A1 or FABP5 or SLC27A4 or FABP6
   Evidence: PMID 12883891, 12856180, 11023036, 1554704, 18021224, 4553030, 793184, 8725559, 8781017, 12739169

1515. HMR 0253
   ATP [cytosol] + H2O [cytosol] + stearate [cytosol] -> ADP [cytosol] + H+ [cytosol] + Pi [cytosol] + stearate [extracellular]
   Genes: ABCA1
   Evidence: PMID 16858612

1516. HMR_8941, EC 6.2.1.-
   Na+ [extracellular] + stearate [extracellular] -> Na+ [cytosol] + stearate [cytosol]
   Genes: SLC27A1 or SLC27A4

1517. HMR_0262
   oleate [extracellular] -> oleate [cytosol]
   Genes: SLC27A1 or FABP5 or SLC27A4 or FABP6
   Evidence: PMID 12883891, 12856180, 11023036, 1554704, 18021224, 4553030, 793184, 8725559, 8781017, 12739169

1518. HMR_0265
   ATP [cytosol] + H2O [cytosol] + oleate [cytosol] -> ADP [cytosol] + H+ [cytosol] + oleate [extracellular] + Pi [cytosol]
   Genes: ABCA1
   Evidence: PMID 16858612

1519. HMR_8940, EC 6.2.1.-
   Na+ [extracellular] + oleate [extracellular] -> Na+ [cytosol] + oleate [cytosol]
   Genes: SLC27A1 or SLC27A4

1520. Uptake of Octadecenoate
   ATP [cytosol] + CoA [cytosol] + oleate [extracellular] -> AMP [cytosol] + oleoyl-CoA [cytosol] + PPi [cytosol]
   Genes: SLC27A4
   Evidence: PMID 10518211, 20086080, 12856180

1521. HMR 0278
   nonadecylic acid [extracellular] -> nonadecylic acid [cytosol]
   Genes: SLC27A1 or FABP5 or SLC27A4 or FABP6

1522. HMR 0281
   ATP [cytosol] + H2O [cytosol] + nonadecylic acid [cytosol] -> ADP [cytosol] + H+ [cytosol] + nonadecylic acid [extracellular] + Pi [cytosol]
   Genes: ABCA1

1523. HMR 0304
   mead acid [extracellular] -> mead acid [cytosol]
   Genes: SLC27A1 or FABP5 or SLC27A4 or FABP6

1524. HMR 0307
   ATP [cytosol] + H2O [cytosol] + mead acid [cytosol] -> ADP [cytosol] + H+ [cytosol] + mead acid [extracellular] + Pi [cytosol]
   Genes: ABCA1

1525. HMR 0326
   tricosanoic acid [extracellular] -> tricosanoic acid [cytosol]
   Genes: SLC27A1 or FABP5 or SLC27A4 or FABP6

1526. HMR 0329
   ATP [cytosol] + H2O [cytosol] + tricosanoic acid [cytosol] -> ADP [cytosol] + H+ [cytosol] + Pi [cytosol] + tricosanoic acid [extracellular]
   Genes: ABCA1

1527. HMR_0336
   nervonic acid [extracellular] -> nervonic acid [cytosol]
   Genes: SLC27A1 or FABP5 or SLC27A4 or FABP6

1528. HMR_0339
   ATP [cytosol] + H2O [cytosol] + nervonic acid [cytosol] -> ADP [cytosol] + H+ [cytosol] + nervonic acid [extracellular] + Pi [cytosol]
   Genes: ABCA1

1529. HMR_8947, EC 6.2.1.-
   Na+ [extracellular] + nervonic acid [extracellular] -> Na+ [cytosol] + nervonic acid [cytosol]
   Genes: SLC27A1 or SLC27A4

1530. Transport of 15-Tetracosenoate, Diffusion
   ATP [cytosol] + H2O [cytosol] + nervonic acid [extracellular] -> ADP [cytosol] + H+ [cytosol] + nervonic acid [cytosol] + Pi [cytosol]
   Genes: SLC27A1 or SLC27A4
   Evidence: PMID 16868315, 17901542, 17495600

1531. HMR 0344
   ximenic acid [extracellular] -> ximenic acid [cytosol]
   Genes: SLC27A1 or FABP5 or SLC27A4 or FABP6

1532. HMR 0347
   ATP [cytosol] + H2O [cytosol] + ximenic acid [cytosol] -> ADP [cytosol] + H+ [cytosol] + Pi [cytosol] + ximenic acid [extracellular]
   Genes: ABCA1

1533. HMR_0348
   linolenate [extracellular] -> linolenate [cytosol]
   Genes: SLC27A1 or FABP5 or SLC27A4 or FABP6
   Evidence: PMID 12883891, 12856180, 11023036, 1554704, 18021224, 4553030, 793184, 8725559, 8781017, 12739169

1534. HMR_0351
   ATP [cytosol] + H2O [cytosol] + linolenate [cytosol] -> ADP [cytosol] + H+ [cytosol] + linolenate [extracellular] + Pi [cytosol]
   Genes: ABCA1
   Evidence: PMID 16858612

1535. HMR_0352
   stearidonic acid [extracellular] -> stearidonic acid [cytosol]
   Genes: SLC27A1 or FABP5 or SLC27A4 or FABP6

1536. HMR_0355
   ATP [cytosol] + H2O [cytosol] + stearidonic acid [cytosol] -> ADP [cytosol] + H+ [cytosol] + Pi [cytosol] + stearidonic acid [extracellular]
   Genes: ABCA1

1537. HMR_0356
   omega-3-arachidonic acid [extracellular] -> omega-3-arachidonic acid [cytosol]
   Genes: SLC27A1 or FABP5 or SLC27A4 or FABP6

1538. HMR 0359
   ATP [cytosol] + H2O [cytosol] + omega-3-arachidonic acid [cytosol] -> ADP [cytosol] + H+ [cytosol] + omega-3-arachidonic acid [extracellular] + Pi [cytosol]
   Genes: ABCA1

1539. HMR_1911
   ATP [cytosol] + cholesterol [cytosol] + H2O [cytosol] -> ADP [cytosol] + cholesterol [extracellular] + H+ [cytosol] + Pi [cytosol]
   Genes: ABCA1
   Evidence: PMID 12663868, 16622704, 17404808

1540. HMR_1919, EC 2.8.2.2
   cholesterol + PAPS -> cholesterol-sulfate + H+ + PAP  (cytosol)
   Genes: SULT1A3

1541. HMR_4844, EC 2.3.1.85
   adenosine [cytosol] + inosine [extracellular] <-> adenosine [extracellular] + inosine [cytosol]
   Genes: FASN
   Evidence: PMID 1550832, 8438778

1542. HMR_5032
   adenosine [cytosol] <-> adenosine [extracellular]
   Genes: SLC29A1 or SLC29A4
   Evidence: PMID 12838422, 12006583, 14747464, 16595656, 17187757, 17279066, 7479738

1543. Adenosine Transport Cnt3
   adenosine [extracellular] + H+ [extracellular] <-> adenosine [cytosol] + H+ [cytosol]
   Genes: SLC29A4

1544. HMR_5031
   adenosine [cytosol] <-> adenosine [mitochondria]
   Genes: SLC29A1
   Evidence: PMID 12838422, 12006583, 14747464, 16595656, 17187757, 17279066, 7479738

1545. HMR_7714
   adenosine [cytosol] <-> adenosine [lysosome]
   Genes: SLC29A3

1546. HMR_5042
   inosine [cytosol] <-> inosine [extracellular]
   Genes: SLC29A1
   Evidence: PMID 12838422, 12006583, 14747464, 16595656, 17187757, 17279066, 7479738

1547. HMR_4861
   inositol [cytosol] <-> inositol [extracellular]
   Genes: SLC2A13
   Evidence: PMID 10785372, 1313850, 1992775, 3085711, 7822436, 8240303

1548. HMR_8911
   inositol [extracellular] + Na+ [extracellular] -> inositol [cytosol] + Na+ [cytosol]
   Genes: SLC5A3

1549. HMR_8912
   inositol [extracellular] + 2 Na+ [extracellular] -> inositol [cytosol] + 2 Na+ [cytosol]
   Genes: SLC5A3

1550. HMR_9611
   H+ [extracellular] + inositol [extracellular] -> H+ [cytosol] + inositol [cytosol]
   Genes: SLC2A13

1551. HMR_4992
   creatine [cytosol] <-> creatine [extracellular]
   Genes: SLC6A8
   Evidence: PMID 11165387, 12110547, 12145274, 15918910, 3896131, 9386672

1552. HMR_8429
   creatine [extracellular] + 2 Na+ [extracellular] -> creatine [cytosol] + 2 Na+ [cytosol]
   Genes: SLC6A8

1553. HMR_5446
   ATP [cytosol] + H2O [cytosol] + urate [cytosol] -> ADP [cytosol] + H+ [cytosol] + Pi [cytosol] + urate [extracellular]
   Genes: ABCC4
   Evidence: PMID 16586096

1554. HMR_9198
   urate [extracellular] -> urate [cytosol]
   Genes: SLC2A9

1555. HMR_5989
   H+ [extracellular] + zinc [extracellular] -> H+ [cytosol] + zinc [cytosol]
   Genes: SLC7A6 or SLC39A14 or SLC11A2 or SLC39A8 or SLC39A6 or SLC39A3 or SLC39A1 or SLC39A4 or SLC39A10
   Evidence: PMID 14530970

1556. HMR_6370
   zinc [cytosol] -> zinc [extracellular]
   Genes: SLC30A1
   Evidence: PMID 12748859

1557. HMR_6243
   serotonin [cytosol] <-> serotonin [extracellular]
   Genes: SLC29A4
   Evidence: PMID 12883891

1558. Serotonin Transport by Ent4
   H+ [extracellular] + serotonin [extracellular] <-> H+ [cytosol] + serotonin [cytosol]
   Genes: SLC29A4

1559. HMR_6268
   prostaglandin E1 [extracellular] -> prostaglandin E1 [cytosol]
   Genes: SLCO3A1
   Evidence: PMID 12883891, 12856180, 11023036, 1554704, 18021224, 4553030, 793184, 8725559, 8781017, 12739169

1560. HMR_8934
   ATP [cytosol] + H2O [cytosol] + prostaglandin E1 [cytosol] -> ADP [cytosol] + H+ [cytosol] + Pi [cytosol] + prostaglandin E1 [extracellular]
   Genes: ABCC4

1561. HMR_6732
   dopamine [cytosol] <-> dopamine [extracellular]
   Genes: SLC29A4
   Evidence: PMID 12883891

1562. Dopa Transport by Ent4
   dopamine [extracellular] + H+ [extracellular] <-> dopamine [cytosol] + H+ [cytosol]
   Genes: SLC29A4

1563. HMR_7629, EC 3.6.3.8
   ATP [cytosol] + 2 Ca2+ [cytosol] + H2O [cytosol] -> ADP [cytosol] + 2 Ca2+ [extracellular] + H+ [cytosol] + Pi [cytosol]
   Genes: ATP2C1 or ATP2B4 or ATP2B1 or ATP2A2 or ATP2A1

1564. Na+/Ca2+-NH4+ Antiport
   Ca2+ [extracellular] + 4 Na+ [cytosol] + NH4+ [extracellular] <-> Ca2+ [cytosol] + 4 Na+ [extracellular] + NH4+ [cytosol]
   Genes: SLC24A1
   Evidence: PMID 10484410, 10662833, 11294880, 12379639, 14770312, 9478004

1565. HMR_7630
   Ca2+ [cytosol] + 3 Na+ [extracellular] -> Ca2+ [extracellular] + 3 Na+ [cytosol]
   Genes: SLC8A1

1566. HMR_7631
   Ca2+ [cytosol] + K+ [cytosol] + 4 Na+ [extracellular] -> Ca2+ [extracellular] + K+ [extracellular] + 4 Na+ [cytosol]
   Genes: SLC24A1

1567. HMR_7632
   Ca2+ [cytosol] + 4 Na+ [extracellular] + NH3 [cytosol] -> Ca2+ [extracellular] + 4 Na+ [cytosol] + NH3 [extracellular]
   Genes: SLC24A1

1568. Ca ATPase, EC 3.6.3.6
   ATP [cytosol] + Ca2+ [cytosol] + H2O [cytosol] -> ADP [cytosol] + Ca2+ [extracellular] + H+ [extracellular] + Pi [cytosol]
   Genes: ATP2B4 or ATP2B1
   Evidence: PMID 7876199, 8396145

1569. HMR_7639
   D-aspartate [extracellular] + H+ [extracellular] + K+ [cytosol] + 3 Na+ [extracellular] -> D-aspartate [cytosol] + H+ [cytosol] + K+ [extracellular] + 3 Na+ [cytosol]
   Genes: SLC1A3 or SLC1A1

1570. D-Aspartate Transport, Extracellular
   D-aspartate [cytosol] <-> D-aspartate [extracellular]

1571. HMR_8929
   D-proline [extracellular] + H+ [extracellular] -> D-proline [cytosol] + H+ [cytosol]
   Genes: SLC36A1

1572. D-Proline Transport, Extracellular
   D-proline [cytosol] <-> D-proline [extracellular]

1573. HMR_5046
   cholesterol [lysosome] <-> cholesterol [mitochondria]
   Genes: STARD3

1574. HMR_6332
   ATP [mitochondria] + dADP [cytosol] -> ATP [cytosol] + dADP [mitochondria]
   Genes: SLC25A19
   Evidence: PMID 14598172

1575. HMR_7804
   dADP [mitochondria] + dCDP [cytosol] <-> dADP [cytosol] + dCDP [mitochondria]
   Genes: SLC25A19

1576. HMR_6335
   ADP [mitochondria] + dADP [cytosol] -> ADP [cytosol] + dADP [mitochondria]
   Genes: SLC25A19
   Evidence: PMID 14598172

1577. HMR_7806
   dADP [mitochondria] + dGDP [cytosol] <-> dADP [cytosol] + dGDP [mitochondria]
   Genes: SLC25A19

1578. HMR_7812
   dADP [cytosol] + dUDP [mitochondria] <-> dADP [mitochondria] + dUDP [cytosol]
   Genes: SLC25A19

1579. HMR_7820
   dADP [cytosol] + dTDP [mitochondria] <-> dADP [mitochondria] + dTDP [cytosol]
   Genes: SLC25A19

1580. HMR_7831
   dADP [mitochondria] + dUTP [cytosol] -> dADP [cytosol] + dUTP [mitochondria]
   Genes: SLC25A19

1581. HMR_7838
   dADP [mitochondria] + dTTP [cytosol] -> dADP [cytosol] + dTTP [mitochondria]
   Genes: SLC25A19

1582. HMR_7844
   dADP [mitochondria] + dCTP [cytosol] -> dADP [cytosol] + dCTP [mitochondria]
   Genes: SLC25A19

1583. HMR_7847
   dADP [mitochondria] + dGTP [cytosol] -> dADP [cytosol] + dGTP [mitochondria]
   Genes: SLC25A19

1584. HMR_7854
   dADP [mitochondria] + dATP [cytosol] -> dADP [cytosol] + dATP [mitochondria]
   Genes: SLC25A19

1585. HMR_7808
   dTDP [cytosol] + dUDP [mitochondria] <-> dTDP [mitochondria] + dUDP [cytosol]
   Genes: SLC25A19

1586. HMR_7818
   dGDP [cytosol] + dTDP [mitochondria] <-> dGDP [mitochondria] + dTDP [cytosol]
   Genes: SLC25A19

1587. HMR_7810
   dGDP [cytosol] + dUDP [mitochondria] <-> dGDP [mitochondria] + dUDP [cytosol]
   Genes: SLC25A19

1588. HMR_7824
   dCDP [mitochondria] + dGDP [cytosol] <-> dCDP [cytosol] + dGDP [mitochondria]
   Genes: SLC25A19

1589. HMR_7814
   dCDP [cytosol] + dUDP [mitochondria] <-> dCDP [mitochondria] + dUDP [cytosol]
   Genes: SLC25A19

1590. HMR_7822
   dCDP [cytosol] + dTDP [mitochondria] <-> dCDP [mitochondria] + dTDP [cytosol]
   Genes: SLC25A19

1591. HMR_7830
   dATP [cytosol] + dCDP [mitochondria] -> dATP [mitochondria] + dCDP [cytosol]
   Genes: SLC25A19

1592. HMR_7825
   ADP [mitochondria] + dCDP [cytosol] -> ADP [cytosol] + dCDP [mitochondria]
   Genes: SLC25A19

1593. HMR_7832
   dCDP [mitochondria] + dUTP [cytosol] -> dCDP [cytosol] + dUTP [mitochondria]
   Genes: SLC25A19

1594. HMR_7826
   ATP [mitochondria] + dCDP [cytosol] -> ATP [cytosol] + dCDP [mitochondria]
   Genes: SLC25A19

1595. HMR_7840
   dCDP [mitochondria] + dTTP [cytosol] -> dCDP [cytosol] + dTTP [mitochondria]
   Genes: SLC25A19

1596. HMR_7841
   dCDP [mitochondria] + dCTP [cytosol] -> dCDP [cytosol] + dCTP [mitochondria]
   Genes: SLC25A19

1597. HMR_7852
   dCDP [mitochondria] + dGTP [cytosol] -> dCDP [cytosol] + dGTP [mitochondria]
   Genes: SLC25A19

1598. HMR_7815
   ATP [mitochondria] + dTDP [cytosol] -> ATP [cytosol] + dTDP [mitochondria]
   Genes: SLC25A19

1599. HMR_7827
   dTDP [mitochondria] + dUTP [cytosol] -> dTDP [cytosol] + dUTP [mitochondria]
   Genes: SLC25A19

1600. HMR_7816
   ADP [mitochondria] + dTDP [cytosol] -> ADP [cytosol] + dTDP [mitochondria]
   Genes: SLC25A19

1601. HMR_7836
   dTDP [mitochondria] + dTTP [cytosol] -> dTDP [cytosol] + dTTP [mitochondria]
   Genes: SLC25A19

1602. HMR_7848
   dATP [cytosol] + dTDP [mitochondria] -> dATP [mitochondria] + dTDP [cytosol]
   Genes: SLC25A19

1603. HMR_7850
   dGTP [cytosol] + dTDP [mitochondria] -> dGTP [mitochondria] + dTDP [cytosol]
   Genes: SLC25A19

1604. HMR_6334
   ATP [mitochondria] + dUDP [cytosol] -> ATP [cytosol] + dUDP [mitochondria]
   Genes: SLC25A19
   Evidence: PMID 14598172

1605. HMR_7828
   dUDP [mitochondria] + dUTP [cytosol] -> dUDP [cytosol] + dUTP [mitochondria]
   Genes: SLC25A19

1606. HMR_6337
   ADP [mitochondria] + dUDP [cytosol] -> ADP [cytosol] + dUDP [mitochondria]
   Genes: SLC25A19
   Evidence: PMID 14598172

1607. HMR_7835
   dTTP [cytosol] + dUDP [mitochondria] -> dTTP [mitochondria] + dUDP [cytosol]
   Genes: SLC25A19

1608. HMR_7839
   dATP [cytosol] + dUDP [mitochondria] -> dATP [mitochondria] + dUDP [cytosol]
   Genes: SLC25A19

1609. HMR_7842
   dCTP [cytosol] + dUDP [mitochondria] -> dCTP [mitochondria] + dUDP [cytosol]
   Genes: SLC25A19

1610. HMR_7849
   dGTP [cytosol] + dUDP [mitochondria] -> dGTP [mitochondria] + dUDP [cytosol]
   Genes: SLC25A19

1611. HMR_7829
   dGDP [mitochondria] + dUTP [cytosol] -> dGDP [cytosol] + dUTP [mitochondria]
   Genes: SLC25A19

1612. HMR_6333
   ATP [mitochondria] + dGDP [cytosol] -> ATP [cytosol] + dGDP [mitochondria]
   Genes: SLC25A19
   Evidence: PMID 14598172

1613. HMR_7837
   dGDP [mitochondria] + dTTP [cytosol] -> dGDP [cytosol] + dTTP [mitochondria]
   Genes: SLC25A19

1614. HMR_6336
   ADP [mitochondria] + dGDP [cytosol] -> ADP [cytosol] + dGDP [mitochondria]
   Genes: SLC25A19
   Evidence: PMID 14598172

1615. HMR_7843
   dCTP [cytosol] + dGDP [mitochondria] -> dCTP [mitochondria] + dGDP [cytosol]
   Genes: SLC25A19

1616. HMR_7851
   dGDP [mitochondria] + dGTP [cytosol] -> dGDP [cytosol] + dGTP [mitochondria]
   Genes: SLC25A19

1617. HMR_7853
   dATP [cytosol] + dGDP [mitochondria] -> dATP [mitochondria] + dGDP [cytosol]
   Genes: SLC25A19

1618. HMR_1917
   cholesterol [cytosol] <-> cholesterol [lysosome]
   Genes: HDLBP or NPC1

1619. HMR 1916
   cholesterol [cytosol] <-> cholesterol [Golgi apparatus]
   Genes: HDLBP or NPC1

1620. HMR_8661
   ATP [cytosol] + cholesterol [Golgi apparatus] + H2O [cytosol] -> ADP [cytosol] + cholesterol [cytosol] + H+ [cytosol] + Pi [cytosol]
   Genes: ABCA1

1621. Phosphatidylserine Flippase
   ATP [cytosol] + H2O [cytosol] + PS-LD pool [extracellular] -> ADP [cytosol] + H+ [cytosol] + Pi [cytosol] + PS-LD pool [cytosol]
   Genes: ATP10A
   Evidence: PMID 10198212, 10856717, 11353404

1622. Phosphatidylserine Flippase
   ATP [cytosol] + H2O [cytosol] + PS-LD pool [cytosol] -> ADP [cytosol] + H+ [cytosol] + Pi [cytosol] + PS-LD pool [mitochondria]
   Genes: ATP10A
   Evidence: PMID 10198212, 10856717, 11353404

1623. Phosphatidylserine Transport by ABCa1
   ATP [cytosol] + H2O [cytosol] + PS-LD pool [cytosol] -> ADP [cytosol] + H+ [cytosol] + Pi [cytosol] + PS-LD pool [extracellular]
   Genes: ABCA1

1624. Transport of 1-Docosahexenoylglycerophosphocholine (Delta 4, 7, 10, 13, 16, 19), Sn1-Lpc (22:6), EC 3.6.3.44, 3.6.3.1
   ATP [cytosol] + H2O [cytosol] + 1-Docosahexenoylglycerophosphocholine (Delta 4, 7, 10, 13, 16, 19), Sn1-Lpc (22:6) [cytosol] -> ADP [cytosol] + H+ [cytosol] + Pi [cytosol] + 1-Docosahexenoylglycerophosphocholine (Delta 4, 7, 10, 13, 16, 19), Sn1-Lpc (22:6) [extracellular]
   Genes: ATP8B1 or ABCA1 or ATP10A
   Evidence: PMID 9070263, 11355874, 25947375

Subsystem: Transport reactions